Lactobacillus curvatus strain WiKim52 (Tjmoutinho/Lactobacillus): Reactions with no subsystem (part 1 of 2)
Organism: Latilactobacillus curvatus
251 reactions and 184 genes.

1. N-Acyl-L-aspartate amidohydrolase (rxn00390_c), EC 3.5.1.15
   H2O + N-Acyl-L-aspartate <=> L-Aspartate + Carboxylic acid  (cytosol)
   Genes: 28038_._24_._peg_._620

2. aminopeptidase (rxn12637_c), EC 3.4.13.18
   H2O + gly-asp-L <=> Glycine + L-Aspartate  (cytosol)
   Genes: 28038_._24_._peg_._916

3. Gly-Phe aminopeptidase (rxn12846_c), EC 3.4.11.2
   H2O + Gly-Phe <=> Glycine + L-Phenylalanine  (cytosol)
   Genes: 28038_._24_._peg_._916

4. aminopeptidase (rxn12641_c), EC 3.4.13.18
   H2O + L-alanylglycine <=> Glycine + L-Alanine  (cytosol)
   Genes: 28038_._24_._peg_._916

5. Gly-Try aminopeptidase (rxn12847_c), EC 3.4.11.2
   H2O + Gly-Tyr <=> Glycine + L-Tyrosine  (cytosol)
   Genes: 28038_._24_._peg_._916

6. aminopeptidase (rxn12646_c), EC 3.4.13.18
   H2O + Gly-Gln <=> Glycine + L-Glutamine  (cytosol)
   Genes: 28038_._24_._peg_._916

7. Gly-Cys aminopeptidase (rxn12844_c), EC 3.4.11.2
   H2O + Gly-Cys <=> Glycine + L-Cysteine  (cytosol)
   Genes: 28038_._24_._peg_._916

8. methionyl aminopeptidase (rxn12634_c)
   H2O + gly-glu-L <=> L-Glutamate + Glycine  (cytosol)
   Genes: 28038_._24_._peg_._916

9. 10-Formyltetrahydrofolate:L-glutamate ligase (ADP-forming) (rxn01210_c), EC 6.3.2.12, 6.3.2.17
   ATP + L-Glutamate + 10-Formyltetrahydrofolate => ADP + Phosphate + H+ + 10-Formyl-THF-L-glutamate  (cytosol)
   Genes: 28038_._24_._peg_._1425 and 28038_._24_._peg_._1425

10. methionyl aminopeptidase (rxn12640_c)
   H2O + ala-L-glu-L <=> L-Glutamate + L-Alanine  (cytosol)
   Genes: 28038_._24_._peg_._916

11. ATP:L-glutamate 1-phosphotransferase (rxn00181_c), EC 2.7.2.13
   ATP + L-Glutamate + H+ <=> ADP + L-Glutamyl 1-phosphate  (cytosol)
   Genes: 28038_._24_._peg_._1892

12. GramPositiveBiomass auto biomass (bio1)
   41.2914 ATP + 0.00793966 NAD + 0.00793966 NADP + 0.00793966 CoA + 0.00793966 FAD + 0.00793966 Pyridoxal phosphate + 0.00793966 S-Adenosyl-L-methionine + 0.261005 L-Glutamate + 0.00793966 Heme + 0.00793966 Mn2+ + 0.409331 Glycine + 0.00793966 Zn2+ + 0.267561 L-Alanine + 0.0424026 GTP + 0.323695 L-Lysine + 0.148326 L-Aspartate + 0.00793966 GSH + 0.00793966 Sulfate + 0.193398 L-Arginine + 0.0261242 CTP + 0.261005 L-Glutamine + 0.216753 L-Serine + 0.00793966 TPP + 0.00793966 Cu2+ + 0.113498 L-Methionine + 0.0282247 UTP + 0.00793966 Ca2+ + 0.0544956 L-Tryptophan + 0.176189 L-Phenylalanine + 41.257 H+ + 0.11104 L-Tyrosine + 0.056954 L-Cysteine + 0.00793966 Tetrahydrofolate + 0.00793966 Cl- + 0.34746 L-Leucine + 0.0155852 dATP + 0.00793966 Putrescine + 0.0819482 L-Histidine + 0.161028 L-Proline + 0.148326 L-Asparagine + 0.00793966 Co2+ + 0.307716 L-Valine + 0.186842 L-Threonine + 0.00793966 Calomide + 0.00793966 10-Formyltetrahydrofolate + 0.00793966 K+ + 0.00793966 Riboflavin + 0.0112904 dGTP + 0.00793966 Mg + 0.00793966 Spermidine + 0.270429 L-Isoleucine + 0.00793966 5-Methyltetrahydrofolate + 0.0112904 dCTP + 0.0155852 TTP + 0.00793966 Siroheme + 0.00180606 Bactoprenyl diphosphate + 0.00793966 Fe2+ + 0.00793966 fe3 + 0.00180606 tcam + 0.00793966 ACP + 0.00793966 2-Demethylmenaquinone 8 + 0.00793966 Menaquinone 8 + 0.00858713 phosphatidylethanolamine dioctadecanoyl + 0.00858713 Phosphatidylglycerol dioctadecanoyl + 0.00793966 Ubiquinone-8 + 0.00180606 Peptidoglycan polymer (n subunits) + 0.00180606 glycerol teichoic acid (n=45), linked, unsubstituted + 0.00180606 glycerol teichoic acid (n=45), linked, D-ala substituted + 0.00180606 glycerol teichoic acid (n=45), linked, glucose substituted + 0.00858713 Diisoheptadecanoylphosphatidylethanolamine + 0.00858713 Dianteisoheptadecanoylphosphatidylethanolamine + 0.00858713 Diisoheptadecanoylphosphatidylglycerol + 0.00858713 Dianteisoheptadecanoylphosphatidylglycerol + 0.00180606 Stearoyllipoteichoic acid (n=24), linked, unsubstituted + 0.00180606 Isoheptadecanoyllipoteichoic acid (n=24), linked, unsubstituted + 0.00180606 Anteisoheptadecanoyllipoteichoic acid (n=24), linked, unsubstituted + 0.00180606 Stearoyllipoteichoic acid (n=24), linked, glucose substituted + 0.00180606 Isoheptadecanoyllipoteichoic acid (n=24), linked, glucose substituted + 0.00180606 Anteisoheptadecanoyllipoteichoic acid (n=24), linked, glucose substituted + 0.00180606 Stearoyllipoteichoic acid (n=24), linked, N-acetyl-D-glucosamine + 0.00180606 Isoheptadecanoyllipoteichoic acid (n=24), linked, N-acetyl-D-glucosamine + 0.00180606 Anteisoheptadecanoyllipoteichoic acid (n=24), linked, N-acetyl-D-glucosamine + 0.00180606 Stearoyllipoteichoic acid (n=24), linked, D-alanine substituted + 0.00180606 Isoheptadecanoyllipoteichoic acid (n=24), linked, D-alanine substituted + 0.00180606 Anteisoheptadecanoyllipoteichoic acid (n=24), linked, D-alanine substituted + 0.00858713 Stearoylcardiolipin (B. subtilis) + 0.00858713 Isoheptadecanoylcardiolipin (B. subtilis) + 0.00858713 Anteisoheptadecanoylcardiolipin (B. subtilis) + Protein biosynthesis + DNA replication + RNA transcription => 45.354 H2O + 41.257 ADP + 41.2491 Phosphate + 0.184897 PPi + 0.00793966 Dimethylbenzimidazole + 0.00793966 Cobinamide + Biomass + 0.00793966 apo-ACP + 0.00722423 Peptidoglycan polymer (n-1 subunits)  (cytosol)

13. Peptidoglycan subunit synthesis (rxn10199_c)
   Undecaprenyl-diphospho-N-acetylmuramoyl--N-acetylglucosamine-L-ala-D-glu-meso-2-6-diaminopimeloyl-D-ala-D-ala + Peptidoglycan polymer (n-1 subunits) <=> Bactoprenyl diphosphate + Peptidoglycan polymer (n subunits)  (cytosol)
   Genes: 28038_._24_._peg_._1504 or 28038_._24_._peg_._1881 or 28038_._24_._peg_._551

14. Teichoic acid (D-alanine substituted) export (rxn10196_c), EC 3.6.3.40
   Prenol-45n teichoic acid-alanine substituted + Peptidoglycan polymer (n-1 subunits) => H+ + Undecaprenylphosphate + glycerol teichoic acid (n=45), linked, D-ala substituted  (cytosol)

15. Teichoic acid (unsubstituted) export (rxn10194_c), EC 3.6.3.40
   Prenol-45n teichoic acid + Peptidoglycan polymer (n-1 subunits) => H+ + Undecaprenylphosphate + glycerol teichoic acid (n=45), linked, unsubstituted  (cytosol)

16. Teichoic acid (glucose substituted) export (rxn10195_c), EC 3.6.3.40
   Prenol-45n teichoic acid-glucose substituted + Peptidoglycan polymer (n-1 subunits) => H+ + Undecaprenylphosphate + glycerol teichoic acid (n=45), linked, glucose substituted  (cytosol)

17. methionyl aminopeptidase (rxn12644_c)
   H2O + ala-L-Thr-L <=> L-Alanine + L-Threonine  (cytosol)
   Genes: 28038_._24_._peg_._916

18. aminopeptidase (rxn12639_c), EC 3.4.13.18
   H2O + Ala-Gln <=> L-Alanine + L-Glutamine  (cytosol)
   Genes: 28038_._24_._peg_._916

19. aminopeptidase (rxn12633_c), EC 3.4.13.18
   H2O + ala-L-asp-L <=> L-Alanine + L-Aspartate  (cytosol)
   Genes: 28038_._24_._peg_._916

20. aminopeptidase (rxn12642_c), EC 3.4.13.18
   H2O + Ala-His <=> L-Alanine + L-Histidine  (cytosol)
   Genes: 28038_._24_._peg_._916

21. methionyl aminopeptidase (rxn12636_c)
   H2O + H+ + met-L-ala-L <=> L-Alanine + L-Methionine  (cytosol)
   Genes: 28038_._24_._peg_._916

22. aminopeptidase (rxn12635_c), EC 3.4.13.18
   H2O + Gly-Met <=> Glycine + L-Methionine  (cytosol)
   Genes: 28038_._24_._peg_._916

23. Gly-Leu aminopeptidase (rxn12845_c), EC 3.4.11.2
   H2O + Gly-Leu <=> Glycine + L-Leucine  (cytosol)
   Genes: 28038_._24_._peg_._916

24. Glycodeoxycholate amidohydrolase (rxn03094_c), EC 3.5.1.24
   H2O + Glycodeoxycholate <=> Glycine + Deoxycholate  (cytosol)
   Genes: 28038_._24_._peg_._1438

25. methionyl aminopeptidase (rxn12645_c)
   H2O + gly-asn-L <=> Glycine + L-Asparagine  (cytosol)
   Genes: 28038_._24_._peg_._916

26. Taurodeoxycholate amidohydrolase (rxn03095_c), EC 3.5.1.24
   H2O + Taurodeoxycholate <=> Taurine + Deoxycholate  (cytosol)
   Genes: 28038_._24_._peg_._1438

27. thiazole phosphate synthesis (rxn09310_c)
   ATP + L-Tyrosine + L-Cysteine + 1-deoxy-D-xylulose5-phosphate => H2O + CO2 + PPi + AMP + L-Alanine + 2 H+ + 4-Methyl-5--2-phosphoethyl-thiazole + 4-Hydroxy-benzylalcohol  (cytosol)
   Genes: 28038_._24_._peg_._1697

28. O-Acylcarnitine acylhydrolase (rxn06062_c), EC 3.1.1.28
   H2O + O-Acylcarnitine <=> Carboxylic acid + H+ + Carnitine  (cytosol)
   Genes: 28038_._24_._peg_._2044

29. Acyl-CoA hydrolase (rxn05824_c), EC 3.1.2.18, 3.1.2.19, 3.1.2.20
   H2O + Acyl-CoA <=> CoA + Carboxylic acid + 2 H+  (cytosol)
   Genes: 28038_._24_._peg_._1858

30. rxn07056 (rxn07056_c), EC 3.5.1.1, 3.5.1.12, 3.5.1.19
   H2O + Amide <=> NH3 + Carboxylic acid  (cytosol)
   Genes: 28038_._24_._peg_._367

31. DNA replication (rxn13783_c)
   => DNA replication  (cytosol)
   Genes: (28038_._24_._peg_._1148 or 28038_._24_._peg_._206) and 28038_._24_._peg_._1030 and 28038_._24_._peg_._1569 and 28038_._24_._peg_._1570 and 28038_._24_._peg_._1582 and 28038_._24_._peg_._1607 and 28038_._24_._peg_._1617 and 28038_._24_._peg_._1618 and 28038_._24_._peg_._1626 and 28038_._24_._peg_._1664 and 28038_._24_._peg_._1795 and 28038_._24_._peg_._1815 and 28038_._24_._peg_._208 and 28038_._24_._peg_._209 and 28038_._24_._peg_._212 and 28038_._24_._peg_._213 and 28038_._24_._peg_._735 and 28038_._24_._peg_._741 and 28038_._24_._peg_._877

32. ATP:D-ribose-5-phosphate 1-phosphotransferase (rxn00771_c), EC 2.7.1.18
   ATP + H+ + ribose-5-phosphate <=> ADP + Ribose 1,5-bisphosphate  (cytosol)
   Genes: 28038_._24_._peg_._1347

33. isohexadecanoyl-phosphatidate cytidylyltransferase (rxn10225_c), EC 2.7.7.41
   CTP + 1,2-diisohexadecanoyl-sn-glycerol 3-phosphate <=> PPi + H+ + CDP-1,2-diisohexadecanoylglycerol  (cytosol)
   Genes: 28038_._24_._peg_._1238

34. isohexadecanoyl-CDPdiacylglycerol:sn-glycerol-3-phosphate 3-phosphatidyltransferase (rxn10264_c), EC 2.7.8.5
   Glycerol-3-phosphate + CDP-1,2-diisohexadecanoylglycerol <=> CMP + Diisohexadecanoylphosphatidylglycerophosphate  (cytosol)
   Genes: 28038_._24_._peg_._2030

35. rxn03463 (rxn03463_c), EC 2.4.99.8
   CMP-N-acetylneuraminate + GT1a <=> CMP + H+ + GQ1  (cytosol)
   Genes: 28038_._24_._peg_._1824

36. Acylneuraminyl hydrolase (rxn03465_c), EC 3.2.1.18
   Neu5Ac + GT1b <=> H2O + GQ1  (cytosol)
   Genes: 28038_._24_._peg_._1318 or 28038_._24_._peg_._1983 or 28038_._24_._peg_._1984

37. ATP:nucleoside-phosphate phosphotransferase (rxn05814_c), EC 2.7.4.4
   ATP + Nucleoside phosphate <=> ADP + NDP  (cytosol)
   Genes: 28038_._24_._peg_._1818

38. myristoyl-lipoteichoic acid synthesis (n=24), unlinked, D-alanine substituted (rxn10317_c)
   24 ATP + 24 D-Alanine + Myristoyllipoteichoic acid (n=24), linked, unsubstituted => 24 PPi + 24 AMP + 50 H+ + Myristoyllipoteichoic acid (n=24), linked, D-alanine substituted  (cytosol)
   Genes: 28038_._24_._peg_._529

39. CDP-diacylglycerol synthetase (n-C14:1) (rxn08308_c), EC 2.7.7.41
   CTP + 1,2-ditetradec-7-enoyl-sn-glycerol 3-phosphate <=> PPi + H+ + CDP-1,2-ditetradec-7-enoylglycerol  (cytosol)
   Genes: 28038_._24_._peg_._1238

40. Phosphatidylglycerol synthase (n-C14:1) (rxn09110_c), EC 2.7.8.5
   Glycerol-3-phosphate + CDP-1,2-ditetradec-7-enoylglycerol <=> CMP + Phosphatidylglycerophosphate ditetradec-7-enoyl  (cytosol)
   Genes: 28038_._24_._peg_._2030

41. Glycerophosphodiester phosphodiesterase (Glycerophosphoglycerol) (rxn08669_c), EC 3.1.4.46
   H2O + Glycerophosphoglycerol <=> H+ + Glycerol-3-phosphate + Glycerol  (cytosol)
   Genes: 28038_._24_._peg_._1957 or 28038_._24_._peg_._407

42. isopentadecanoyl-CDPdiacylglycerol:sn-glycerol-3-phosphate 3-phosphatidyltransferase (rxn10262_c), EC 2.7.8.5
   Glycerol-3-phosphate + CDP-1,2-diisopentadecanoylglycerol <=> CMP + Diisopentadecanoylphosphatidylglycerophosphate  (cytosol)
   Genes: 28038_._24_._peg_._2030

43. anteisopentadecanoyl-CDPdiacylglycerol:sn-glycerol-3-phosphate 3-phosphatidyltransferase (rxn10263_c), EC 2.7.8.5
   Glycerol-3-phosphate + CDP-1,2-dianteisopentadecanoylglycerol <=> CMP + Dianteisopentadecanoylphosphatidylglycerophosphate  (cytosol)
   Genes: 28038_._24_._peg_._2030

44. Phosphatidylglycerol synthase (n-C16:0) (rxn09111_c), EC 2.7.8.5
   Glycerol-3-phosphate + CDP-1,2-dihexadecanoylglycerol <=> CMP + Phosphatidylglycerophosphate dihexadecanoyl  (cytosol)
   Genes: 28038_._24_._peg_._2030

45. Phosphatidylglycerol synthase (n-C18:1) (rxn09114_c), EC 2.7.8.5
   Glycerol-3-phosphate + CDP-1,2-dioctadec-11-enoylglycerol <=> CMP + Phosphatidylglycerophosphate dioctadec-11-enoyl  (cytosol)
   Genes: 28038_._24_._peg_._2030

46. glycerol-3-phosphate dehydrogenase (menaquinone-8) (rxn08557_c), EC 1.1.99.5
   Glycerol-3-phosphate + Menaquinone 8 => Glycerone-phosphate + Menaquinol 8  (cytosol)
   Genes: 28038_._24_._peg_._1850

47. Phosphatidylglycerol synthase (n-C18:0) (rxn09113_c), EC 2.7.8.5
   Glycerol-3-phosphate + CDP-1,2-dioctadecanoylglycerol <=> CMP + Phosphatidylglycerophosphate dioctadecanoyl  (cytosol)
   Genes: 28038_._24_._peg_._2030

48. anteisoheptadecanoyl-CDPdiacylglycerol:sn-glycerol-3-phosphate 3-phosphatidyltransferase (rxn10260_c), EC 2.7.8.5
   Glycerol-3-phosphate + CDP-1,2-dianteisoheptadecanoylglycerol <=> CMP + Dianteisoheptadecanoylphosphatidylglycerophosphate  (cytosol)
   Genes: 28038_._24_._peg_._2030

49. anteisoheptadecanoyl-Phosphatidylglycerophosphate phosphohydrolase (rxn10266_c), EC 3.1.3.27
   H2O + Dianteisoheptadecanoylphosphatidylglycerophosphate => Phosphate + H+ + Dianteisoheptadecanoylphosphatidylglycerol  (cytosol)

50. anteisoheptadecanoyl-cardiolipin synthase (rxn10338_c)
   2 Dianteisoheptadecanoylphosphatidylglycerol => Glycerol + Anteisoheptadecanoylcardiolipin (B. subtilis)  (cytosol)

51. Phosphatidylglycerol synthase (n-C14:0) (rxn09109_c), EC 2.7.8.5
   Glycerol-3-phosphate + CDP-1,2-ditetradecanoylglycerol <=> CMP + Phosphatidylglycerophosphate ditetradecanoyl  (cytosol)
   Genes: 28038_._24_._peg_._2030

52. isoheptadecanoyl-CDPdiacylglycerol:sn-glycerol-3-phosphate 3-phosphatidyltransferase (rxn10259_c), EC 2.7.8.5
   Glycerol-3-phosphate + CDP-1,2-diisoheptadecanoylglycerol <=> CMP + Diisoheptadecanoylphosphatidylglycerophosphate  (cytosol)
   Genes: 28038_._24_._peg_._2030

53. isoheptadecanoyl-Phosphatidylglycerophosphate phosphohydrolase (rxn10265_c), EC 3.1.3.27
   H2O + Diisoheptadecanoylphosphatidylglycerophosphate => Phosphate + H+ + Diisoheptadecanoylphosphatidylglycerol  (cytosol)

54. isoheptadecanoyl-cardiolipin synthase (rxn10337_c)
   2 Diisoheptadecanoylphosphatidylglycerol => Glycerol + Isoheptadecanoylcardiolipin (B. subtilis)  (cytosol)

55. isotetradecanoyl-CDPdiacylglycerol:sn-glycerol-3-phosphate 3-phosphatidyltransferase (rxn10261_c), EC 2.7.8.5
   Glycerol-3-phosphate + CDP-1,2-diisotetradecanoylglycerol <=> CMP + Diisotetradecanoylphosphatidylglycerophosphate  (cytosol)
   Genes: 28038_._24_._peg_._2030

56. Phosphatidylglycerol synthase (n-C12:0) (rxn09108_c), EC 2.7.8.5
   Glycerol-3-phosphate + CDP-1,2-didodecanoylglycerol <=> CMP + Phosphatidylglycerophosphate didodecanoyl  (cytosol)
   Genes: 28038_._24_._peg_._2030

57. Phosphatidylglycerol synthase (n-C16:1) (rxn09112_c), EC 2.7.8.5
   Glycerol-3-phosphate + CDP-1,2-dihexadec-9-enoylglycerol <=> CMP + Phosphatidylglycerophosphate dihexadec-9-enoyl  (cytosol)
   Genes: 28038_._24_._peg_._2030

58. Lysophospholipase L2 (2-acylglycerophosphotidate, n-C18:0) (rxn08822_c), EC 3.1.1.5
   2 H+ + Glycerol-3-phosphate + ocdca => H2O + 2-octadecanoyl-sn-glycerol 3-phosphate  (cytosol)

59. Phospholipase A1 (phosphatidate, n-C18:0) (periplasm) (rxn09128_c), EC 3.1.1.32
   H+ + ocdca + 2-octadecanoyl-sn-glycerol 3-phosphate => H2O + 1,2-dioctadecanoyl-sn-glycerol 3-phosphate  (cytosol)

60. CDP-diacylglycerol synthetase (n-C18:0) (rxn08311_c), EC 2.7.7.41
   CTP + 1,2-dioctadecanoyl-sn-glycerol 3-phosphate <=> PPi + H+ + CDP-1,2-dioctadecanoylglycerol  (cytosol)
   Genes: 28038_._24_._peg_._1238

61. diacylglycerol kinase (n-C18:0) (rxn08299_c), EC 2.7.1.107
   ADP + 1,2-dioctadecanoyl-sn-glycerol 3-phosphate => ATP + 1,2-Diacyl-sn-glycerol dioctadecanoyl  (cytosol)

62. stearoyl-UDP-glucosyltransferase (monoglucosyl) (rxn10282_c)
   UDP-glucose + 1,2-Diacyl-sn-glycerol dioctadecanoyl => UDP + Monoglucosyl-1,2 distearoylglycerol  (cytosol)

63. stearoyl-UDP-glucosyltransferase (diglucosyl) (rxn10273_c)
   UDP-glucose + Monoglucosyl-1,2 distearoylglycerol => UDP + Diglucosyl-1,2 distearoylglycerol  (cytosol)

64. stearoyl-lipoteichoic acid synthesis (n=24), linked, unsubstituted (rxn10291_c), EC 2.7.8.12
   24 CDPglycerol + Diglucosyl-1,2 distearoylglycerol => 24 CMP + 24 H+ + Stearoyllipoteichoic acid (n=24), linked, unsubstituted  (cytosol)

65. stearoyl-lipoteichoic acid synthesis (n=24), unlinked, D-alanine substituted (rxn10318_c)
   24 ATP + 24 D-Alanine + Stearoyllipoteichoic acid (n=24), linked, unsubstituted => 24 PPi + 24 AMP + 48 H+ + Stearoyllipoteichoic acid (n=24), linked, D-alanine substituted  (cytosol)
   Genes: 28038_._24_._peg_._529

66. stearoyl-lipoteichoic acid synthesis (n=24), linked, glucose substituted (rxn10300_c), EC 2.4.1.52
   24 UDP-glucose + Stearoyllipoteichoic acid (n=24), linked, unsubstituted => 24 UDP + Stearoyllipoteichoic acid (n=24), linked, glucose substituted  (cytosol)

67. stearoyl-lipoteichoic acid synthesis (n=24), linked, N-acetylglucosamine substituted (rxn10309_c), EC 2.7.8.-
   24 UDP-N-acetylglucosamine + Stearoyllipoteichoic acid (n=24), linked, unsubstituted => 24 UDP + Stearoyllipoteichoic acid (n=24), linked, N-acetyl-D-glucosamine  (cytosol)

68. isoheptadecanoyl-glycerol-3-phosphate O-acyltransferase (rxn10205_c), EC 2.3.1.15
   Glycerol-3-phosphate + fa11coa => CoA + 1-isoheptadecanoyl-sn-glycerol 3-phosphate  (cytosol)

69. isoheptadecanoyl-1-acylglycerol-3-phosphate O-acyltransferase (rxn10214_c), EC 2.3.1.51
   fa11coa + 1-isoheptadecanoyl-sn-glycerol 3-phosphate => CoA + H+ + 1,2-diisoheptadecanoyl-sn-glycerol 3-phosphate  (cytosol)

70. isoheptadecanoyl-phosphatidate cytidylyltransferase (rxn10220_c), EC 2.7.7.41
   CTP + 1,2-diisoheptadecanoyl-sn-glycerol 3-phosphate <=> PPi + H+ + CDP-1,2-diisoheptadecanoylglycerol  (cytosol)
   Genes: 28038_._24_._peg_._1238

71. isoheptadecanoyl-CDPdiacylglycerol-serine O-phosphatidyltransferase (rxn10226_c), EC 2.7.8.8
   L-Serine + CDP-1,2-diisoheptadecanoylglycerol => CMP + 2 H+ + Diisoheptadecanoylphosphatidylserine  (cytosol)

72. isoheptadecanoyl-phosphatidylserine decarboxylase (rxn10232_c), EC 4.1.1.65
   2 H+ + Diisoheptadecanoylphosphatidylserine => CO2 + Diisoheptadecanoylphosphatidylethanolamine  (cytosol)

73. isoheptadecanoyl-Diacylglycerol kinase (rxn10253_c), EC 2.7.1.107
   ADP + 1,2-diisoheptadecanoyl-sn-glycerol 3-phosphate => ATP + 1,2-Diisoheptadecanoyl-sn-glycerol  (cytosol)

74. isoheptadecanoyl-UDP-glucosyltransferase (monoglucosyl) (rxn10283_c)
   UDP-glucose + 1,2-Diisoheptadecanoyl-sn-glycerol => UDP + Monoglucosyl-1,2 diisoheptadecanoylglycerol  (cytosol)

75. isoheptadecanoyl-UDP-glucosyltransferase (diglucosyl) (rxn10274_c)
   UDP-glucose + Monoglucosyl-1,2 diisoheptadecanoylglycerol => UDP + Diglucosyl-1,2 diisoheptadecanoylglycerol  (cytosol)

76. isoheptadecanoyl-lipoteichoic acid synthesis (n=24), linked, unsubstituted (rxn10292_c), EC 2.7.8.12
   24 CDPglycerol + Diglucosyl-1,2 diisoheptadecanoylglycerol => 24 CMP + 24 H+ + Isoheptadecanoyllipoteichoic acid (n=24), linked, unsubstituted  (cytosol)

77. isoheptadecanoyl-lipoteichoic acid synthesis (n=24), unlinked, D-alanine substituted (rxn10319_c)
   24 ATP + 24 D-Alanine + Isoheptadecanoyllipoteichoic acid (n=24), linked, unsubstituted => 24 PPi + 24 AMP + 48 H+ + Isoheptadecanoyllipoteichoic acid (n=24), linked, D-alanine substituted  (cytosol)
   Genes: 28038_._24_._peg_._529

78. isoheptadecanoyl-lipoteichoic acid synthesis (n=24), linked, N-acetylglucosamine substituted (rxn10310_c), EC 2.7.8.-
   24 UDP-N-acetylglucosamine + Isoheptadecanoyllipoteichoic acid (n=24), linked, unsubstituted => 24 UDP + Isoheptadecanoyllipoteichoic acid (n=24), linked, N-acetyl-D-glucosamine  (cytosol)

79. isoheptadecanoyl-lipoteichoic acid synthesis (n=24), linked, glucose substituted (rxn10301_c), EC 2.4.1.52
   24 UDP-glucose + Isoheptadecanoyllipoteichoic acid (n=24), linked, unsubstituted => 24 UDP + Isoheptadecanoyllipoteichoic acid (n=24), linked, glucose substituted  (cytosol)

80. anteisoheptadecanoyl-glycerol-3-phosphate O-acyltransferase (rxn10206_c), EC 2.3.1.15
   Glycerol-3-phosphate + fa12coa => CoA + 1-anteisoheptadecanoyl-sn-glycerol 3-phosphate  (cytosol)

81. anteisoheptadecanoyl-1-acylglycerol-3-phosphate O-acyltransferase (rxn10215_c), EC 2.3.1.51
   fa12coa + 1-anteisoheptadecanoyl-sn-glycerol 3-phosphate => CoA + H+ + 1,2-dianteisoheptadecanoyl-sn-glycerol 3-phosphate  (cytosol)

82. anteisoheptadecanoyl-phosphatidate cytidylyltransferase (rxn10221_c), EC 2.7.7.41
   CTP + 1,2-dianteisoheptadecanoyl-sn-glycerol 3-phosphate <=> PPi + H+ + CDP-1,2-dianteisoheptadecanoylglycerol  (cytosol)
   Genes: 28038_._24_._peg_._1238

83. anteisoheptadecanoyl-CDPdiacylglycerol-serine O-phosphatidyltransferase (rxn10227_c), EC 2.7.8.8
   L-Serine + CDP-1,2-dianteisoheptadecanoylglycerol => CMP + 2 H+ + Dianteisoheptadecanoylphosphatidylserine  (cytosol)

84. anteisoheptadecanoyl-phosphatidylserine decarboxylase (rxn10233_c), EC 4.1.1.65
   2 H+ + Dianteisoheptadecanoylphosphatidylserine => CO2 + Dianteisoheptadecanoylphosphatidylethanolamine  (cytosol)

85. anteisoheptadecanoyl-Diacylglycerol kinase (rxn10254_c), EC 2.7.1.107
   ADP + 1,2-dianteisoheptadecanoyl-sn-glycerol 3-phosphate => ATP + 1,2-Dianteisoheptadecanoyl-sn-glycerol  (cytosol)

86. anteisoheptadecanoyl-UDP-glucosyltransferase (monoglucosyl) (rxn10284_c)
   UDP-glucose + 1,2-Dianteisoheptadecanoyl-sn-glycerol => UDP + Monoglucosyl-1,2 dianteisoheptadecanoylglycerol  (cytosol)

87. anteisoheptadecanoyl-UDP-glucosyltransferase (diglucosyl) (rxn10275_c)
   UDP-glucose + Monoglucosyl-1,2 dianteisoheptadecanoylglycerol => UDP + Diglucosyl-1,2 dianteisoheptadecanoylglycerol  (cytosol)

88. anteisoheptadecanoyl-lipoteichoic acid synthesis (n=24), linked, unsubstituted (rxn10293_c), EC 2.7.8.12
   24 CDPglycerol + Diglucosyl-1,2 dianteisoheptadecanoylglycerol => 24 CMP + 24 H+ + Anteisoheptadecanoyllipoteichoic acid (n=24), linked, unsubstituted  (cytosol)

89. anteisoheptadecanoyl-lipoteichoic acid synthesis (n=24), unlinked, D-alanine substituted (rxn10320_c)
   24 ATP + 24 D-Alanine + Anteisoheptadecanoyllipoteichoic acid (n=24), linked, unsubstituted => 24 PPi + 24 AMP + 48 H+ + Anteisoheptadecanoyllipoteichoic acid (n=24), linked, D-alanine substituted  (cytosol)
   Genes: 28038_._24_._peg_._529

90. anteisoheptadecanoyl-lipoteichoic acid synthesis (n=24), linked, glucose substituted (rxn10302_c), EC 2.4.1.52
   24 UDP-glucose + Anteisoheptadecanoyllipoteichoic acid (n=24), linked, unsubstituted => 24 UDP + Anteisoheptadecanoyllipoteichoic acid (n=24), linked, glucose substituted  (cytosol)

91. anteisoheptadecanoyl-lipoteichoic acid synthesis (n=24), linked, N-acetylglucosamine substituted (rxn10311_c), EC 2.7.8.-
   24 UDP-N-acetylglucosamine + Anteisoheptadecanoyllipoteichoic acid (n=24), linked, unsubstituted => 24 UDP + Anteisoheptadecanoyllipoteichoic acid (n=24), linked, N-acetyl-D-glucosamine  (cytosol)

92. quinone reductase (rxn08976_c), EC 1.6.5.2, 1.6.5.3
   NADH + H+ + 2-Demethylmenaquinone 8 => NAD + 2-Demethylmenaquinol 8  (cytosol)
   Genes: 28038_._24_._peg_._696

93. ATP:sedoheptulose 1-phosphotransferase (rxn02703_c), EC 2.7.1.3
   ATP + Volemulose <=> ADP + Sedoheptulose 1-phosphate  (cytosol)
   Genes: 28038_._24_._peg_._276

94. reduced-riboflavin:NAD+ oxidoreductase (rxn08521_c), EC 1.5.1.30, 1.5.1.41
   NADH + 2 H+ + Riboflavin <=> NAD + Reduced riboflavin  (cytosol)
   Genes: 28038_._24_._peg_._1827

95. NAD kinase (dTTP) (rxn10060_c), EC 2.7.1.23
   NAD + TTP <=> NADP + H+ + dTDP  (cytosol)
   Genes: 28038_._24_._peg_._992

96. methionyl aminopeptidase (rxn12638_c)
   H2O + gly-pro-L => Glycine + L-Proline  (cytosol)
   Genes: 28038_._24_._peg_._916

97. isotetradecanoyl-phosphatidate cytidylyltransferase (rxn10222_c), EC 2.7.7.41
   CTP + 1,2-diisotetradecanoyl-sn-glycerol 3-phosphate <=> PPi + H+ + CDP-1,2-diisotetradecanoylglycerol  (cytosol)
   Genes: 28038_._24_._peg_._1238

98. lactate oxidation (rxn08792_c), EC 1.1.2.3
   L-Lactate + Ubiquinone-8 => Pyruvate + Ubiquinol-8  (cytosol)
   Genes: 28038_._24_._peg_._819

99. 2-Acetolactate pyruvate-lyase (carboxylating) (rxn02185_c), EC 2.2.1.6
   TPP + ALCTT <=> Pyruvate + 2-Hydroxyethyl-ThPP  (cytosol)
   Genes: 28038_._24_._peg_._1576

100. Biuret amidohydrolase (rxn03848_c), EC 3.5.1.84
   H2O + H+ + Biuret <=> CO2 + NH3 + Urea  (cytosol)
   Genes: 28038_._24_._peg_._1683 or 28038_._24_._peg_._941

101. isopentadecanoyl-lipoteichoic acid synthesis (n=24), unlinked, D-alanine substituted (rxn10322_c)
   24 ATP + 24 D-Alanine + Isopentadecanoyllipoteichoic acid (n=24), linked, unsubstituted => 24 PPi + 24 AMP + 48 H+ + Isopentadecanoyllipoteichoic acid (n=24), linked, D-alanine substituted  (cytosol)
   Genes: 28038_._24_._peg_._529

102. 14-methyl-trans-pentadec-2-enoyl-ACP:NAD+ oxidoreductase (A-specific) (rxn05450_c), EC 1.3.1.0
   NADH + H+ + 14-methyl-trans-pentadec-2-enoyl-ACP => NAD + 14-methyl-pentadecanoyl-ACP  (cytosol)
   Genes: 28038_._24_._peg_._1397

103. Undecaprenyl-diphospho-N-acetylmuramoyl-(N-acetylglucosamine)- (rxn03406_c), EC 6.3.1.2
   ATP + NH3 + Undecaprenyl-diphospho-N-acetylmuramoyl-(N-acetylglucosamine)-L-alanyl-D-glutamyl-L-lysyl-D-alanyl-D-alanine => ADP + Phosphate + H+ + Undecaprenyl-diphospho-N-acetylmuramoyl-(N-acetylglucosamine)-L-alanyl-D-glutaminyl-L-lysyl-D-alanyl-D-alanine  (cytosol)
   Genes: 28038_._24_._peg_._1111

104. 10-methyl-trans-undec-2-enoyl-ACP:NAD+ oxidoreductase (A-specific) (rxn05448_c), EC 1.3.1.0
   NADH + H+ + 10-methyl-trans-undec-2-enoyl-ACP => NAD + 10-methyl-undecanoyl-ACP  (cytosol)
   Genes: 28038_._24_._peg_._1397

105. 10-methyl-undecanoyl-ACP:malonyl-[acyl-carrier-protein] C-acyltransferase (decarboxylating) (rxn05425_c), EC 2.3.1.0
   Malonyl-acyl-carrierprotein- + 10-methyl-undecanoyl-ACP => CO2 + ACP + 12-methyl-3-oxo-tridecanoyl-ACP  (cytosol)
   Genes: 28038_._24_._peg_._1387 and 28038_._24_._peg_._1391

106. 2-methylbutanoyl-CoA:[acyl-carrier-protein] transferase (rxn05358_c), EC 2.3.1.0
   2-Methylbutyryl-CoA + ACP => CoA + H+ + 2-methylbutyryl-ACP  (cytosol)

107. 4-methyl-3-oxo-hexanoyl-ACP:malonyl-[acyl-carrier-protein] C-acyltransferase (decarboxylating) (rxn05359_c), EC 2.3.1.0
   Malonyl-acyl-carrierprotein- + 2-methylbutyryl-ACP => CO2 + ACP + 4-methyl-3-oxo-hexanoyl-ACP  (cytosol)
   Genes: 28038_._24_._peg_._1387 and 28038_._24_._peg_._1391

108. 3-methylbutanoyl-CoA:[acyl-carrier-protein] transferase (rxn05383_c), EC 2.3.1.0
   Isovaleryl-CoA + ACP => CoA + H+ + isovaleryl-ACP  (cytosol)

109. 3-methylbutanoyl-ACP:malonyl-[acyl-carrier-protein] C-acyltransferase (decarboxylating) (rxn05384_c), EC 2.3.1.0
   Malonyl-acyl-carrierprotein- + isovaleryl-ACP => CO2 + ACP + 5-methyl-3-oxo-hexanoyl-ACP  (cytosol)
   Genes: 28038_._24_._peg_._1387 and 28038_._24_._peg_._1391

110. Fatty acid biosynthesis (n-C18:0) (rxn10954_c)
   8 H2O + 16 NADP + 7 CO2 + 7 ACP + Octadecanoyl-ACP => 16 NADPH + 15 H+ + Acetoacetyl-ACP + 7 Malonyl-acyl-carrierprotein-  (cytosol)

111. 7-methyl-octanoyl-ACP:malonyl-[acyl-carrier-protein] C-acyltransferase (decarboxylating) (rxn05392_c), EC 2.3.1.0
   Malonyl-acyl-carrierprotein- + 7-methyl-octanoyl-ACP => CO2 + ACP + 9-methyl-3-oxo-decanoyl-ACP  (cytosol)
   Genes: 28038_._24_._peg_._1387 and 28038_._24_._peg_._1391

112. 9-methyl-3-oxo-decanoyl-ACP:NADP+ oxidoreductase (rxn05393_c), EC 1.1.1.0
   NADPH + H+ + 9-methyl-3-oxo-decanoyl-ACP => NADP + 9-methyl-3-hydroxy-decanoyl-ACP  (cytosol)

113. 9-methyl-3-hydroxy-decanoyl-ACP hydro-lyase (rxn05394_c), EC 4.2.1.0
   9-methyl-3-hydroxy-decanoyl-ACP => H2O + 9-methyl-trans-dec-2-enoyl-ACP  (cytosol)

114. 9-methyl-trans-dec-2-enoyl-ACP:NAD+ oxidoreductase (A-specific) (rxn05441_c), EC 1.3.1.0
   NADH + H+ + 9-methyl-trans-dec-2-enoyl-ACP => NAD + 9-methyl-decanoyl-ACP  (cytosol)
   Genes: 28038_._24_._peg_._1397

115. 9-methyl-decanoyl-ACP:malonyl-[acyl-carrier-protein] C-acyltransferase (decarboxylating) (rxn05396_c), EC 2.3.1.0
   Malonyl-acyl-carrierprotein- + 9-methyl-decanoyl-ACP => CO2 + ACP + 11-methyl-3-oxo-dodecanoyl-ACP  (cytosol)
   Genes: 28038_._24_._peg_._1387 and 28038_._24_._peg_._1391

116. 11-methyl-3-oxo-dodecanoyl-ACP:NADP+ oxidoreductase (rxn05397_c), EC 1.1.1.0
   NADPH + H+ + 11-methyl-3-oxo-dodecanoyl-ACP => NADP + 11-methyl-3-hydroxy-dodecanoyl-ACP  (cytosol)

117. 11-methyl-3-hydroxy-dodecanoyl-ACP hydro-lyase (rxn05398_c), EC 4.2.1.0
   11-methyl-3-hydroxy-dodecanoyl-ACP => H2O + 11-methyl-trans-dodec-2-enoyl-ACP  (cytosol)

118. 11-methyl-trans-dodec-2-enoyl-ACP:NAD+ oxidoreductase (A-specific) (rxn05442_c), EC 1.3.1.0
   NADH + H+ + 11-methyl-trans-dodec-2-enoyl-ACP => NAD + 11-methyl-dodecanoyl-ACP  (cytosol)
   Genes: 28038_._24_._peg_._1397

119. 11-methyl-dodecanoyl-ACP:malonyl-[acyl-carrier-protein] C-acyltransferase (decarboxylating) (rxn05400_c), EC 2.3.1.0
   Malonyl-acyl-carrierprotein- + 11-methyl-dodecanoyl-ACP => CO2 + ACP + 13-methyl-3-oxo-tetra-decanoyl-ACP  (cytosol)
   Genes: 28038_._24_._peg_._1387 and 28038_._24_._peg_._1391

120. 13-methyl-3-oxo-tetra-decanoyl-ACP:NADP+ oxidoreductase (rxn05401_c), EC 1.1.1.0
   NADPH + H+ + 13-methyl-3-oxo-tetra-decanoyl-ACP => NADP + 13-methyl-3-hydroxy-tetra-decanoyl-ACP  (cytosol)

121. 13-methyl-3-hydroxy-tetra-decanoyl-ACP hydro-lyase (rxn05402_c), EC 4.2.1.0
   13-methyl-3-hydroxy-tetra-decanoyl-ACP => H2O + 13-methyl-trans-tetra-dec-2-enoyl-ACP  (cytosol)

122. 13-methyl-trans-tetra-dec-2-enoyl-ACP:NAD+ oxidoreductase (A-specific) (rxn05443_c), EC 1.3.1.0
   NADH + H+ + 13-methyl-trans-tetra-dec-2-enoyl-ACP => NAD + 13-methyl-tetra-decanoyl-ACP  (cytosol)
   Genes: 28038_._24_._peg_._1397